Cardiolipin Biosynthesis CL(i-14:0/i-12:0/18:2(9Z,11Z)/i-19:0) (SMP0061660, PW062612)

Organism: Homo sapiens
Category: Disease

Summary
Cardiolipin (CL) is an important component of the inner mitochondrial membrane where it constitutes about 20% of the total lipid composition. It is essential for the optimal function of numerous enzymes that are involved in mitochondrial energy metabolism. (Wikipedia) Cardiolipin biosynthesis occurs mainly in the mitochondria, but there also exists an alternative synthesis route for CDP-diacylglycerol that takes place in the endoplasmic reticulum. This second route may supplement this pathway. All membrane-localized enzymes are coloured dark green in the image. First, dihydroxyacetone phosphate (or glycerone phosphate) from glycolysis is used by the cytosolic enzyme glycerol-3-phosphate dehydrogenase [NAD(+)] to synthesize sn-glycerol 3-phosphate. Second, the mitochondrial outer membrane enzyme glycerol-3-phosphate acyltransferase esterifies an acyl-group to the sn-1 position of sn-glycerol 3-phosphate to form 1-acyl-sn-glycerol 3-phosphate (lysophosphatidic acid or LPA). Third, the enzyme 1-acyl-sn-glycerol-3-phosphate acyltransferase converts LPA into phosphatidic acid (PA or 1,2-diacyl-sn-glycerol 3-phosphate) by esterifying an acyl-group to the sn-2 position of the glycerol backbone. PA is then transferred to the inner mitochondrial membrane to continue cardiolipin synthesis. Fourth, magnesium-dependent phosphatidate cytidylyltransferase catalyzes the conversion of PA into CDP-diacylglycerol. Fifth, CDP-diacylglycerol--glycerol-3-phosphate 3-phosphatidyltransferase synthesizes phosphatidylglycerophosphate (PGP). Sixth, phosphatidylglycerophosphatase and protein-tyrosine phosphatase dephosphorylates PGP to form phosphatidylglycerol (PG). Last, cardiolipin synthase catalyzes the synthesis of cardiolipin by transferring a phosphatidyl group from a second CDP-diacylglycerol to PG. It requires a divalent metal cation cofactor. Newly synthesized cardiolipins undergo remodeling, a process carried out by the enzyme tafazzin. A mutated tafazzin gene disrupts this post-synthetic remodeling and causes Barth syndrome (BTHS), an X-linked human disease (PMID: 16973164). BTHS patients seem to lack acyl specificity and consequently, many potential cardiolipin species can exist (PMID: 16226238).

Reactions and transport
1. NADH + Dihydroxyacetone phosphate + Hydrogen Ion => NAD + Glycerol 3-phosphate; enzyme: Glycerol-3-phosphate dehydrogenase [NAD(+)], cytoplasmic (GPD1)
2. Isotetradecanoyl-CoA + Glycerol 3-phosphate => Coenzyme A + LPA(i-14:0/0:0); enzyme: Glycerol-3-phosphate acyltransferase 1, mitochondrial (GPAM)
3. LPA(i-14:0/0:0) + Isododecanoyl-CoA => Coenzyme A + PA(i-14:0/i-12:0); enzyme: 1-acyl-sn-glycerol-3-phosphate acyltransferase epsilon (AGPAT5)
4. PA(i-14:0/i-12:0) + Cytidine triphosphate => CDP-DG(i-14:0/i-12:0) + Pyrophosphate; enzyme: Phosphatidate cytidylyltransferase 2 (CDS2); EC 2.7.7.41
5. CDP-DG(i-14:0/i-12:0) + Glycerol 3-phosphate => Cytidine monophosphate + PGP(i-14:0/i-12:0); enzyme: CDP-diacylglycerol--glycerol-3-phosphate 3-phosphatidyltransferase, mitochondrial (PGS1); EC 2.7.8.5
6. Water + PGP(i-14:0/i-12:0) => PG(i-14:0/i-12:0) + Phosphate; enzyme: Phosphatidylglycerophosphatase and protein-tyrosine phosphatase 1 (PTPMT1)
7. PG(i-14:0/i-12:0) + CDP-DG(18:2(9Z,11Z)/i-19:0) => Cytidine monophosphate + CL(i-14:0/i-12:0/18:2(9Z,11Z)/i-19:0); enzyme: Cardiolipin synthase (CRLS1)

Linked pathways
Glycolysis via Dihydroxyacetone phosphate

Proteins
Phosphatidate cytidylyltransferase 2 (CDS2, O95674); Cardiolipin synthase (CRLS1, Q9UJA2); CDP-diacylglycerol--glycerol-3-phosphate 3-phosphatidyltransferase, mitochondrial (PGS1, Q32NB8); Glycerol-3-phosphate acyltransferase 1, mitochondrial (GPAM, Q9HCL2); Glycerol-3-phosphate dehydrogenase [NAD(+)], cytoplasmic (GPD1, P21695); Phosphatidylglycerophosphatase and protein-tyrosine phosphatase 1 (PTPMT1, Q8WUK0); 1-acyl-sn-glycerol-3-phosphate acyltransferase epsilon (AGPAT5, Q9NUQ2)

Metabolites
CDP-DG(18:2(9Z,11Z)/i-19:0); CDP-DG(i-14:0/i-12:0); CL(i-14:0/i-12:0/18:2(9Z,11Z)/i-19:0); Coenzyme A; Cytidine monophosphate; Cytidine triphosphate; Dihydroxyacetone phosphate; Glycerol 3-phosphate; Hydrogen Ion; Isododecanoyl-CoA; Isotetradecanoyl-CoA; LPA(i-14:0/0:0); NAD; NADH; PA(i-14:0/i-12:0); PG(i-14:0/i-12:0); PGP(i-14:0/i-12:0); Phosphate; Pyrophosphate; Water

References
PMID 16678169, PMID 21173190, PMID 22409430, PMID 18238778, PMID 16460752, PMID 24549054, PMID 7772607, PMID 14702039, PMID 17974005